One subsystem of 428_or_mb1_mdr_rdr_dp_mb2_lib_bz_fix (JorgeAEP/JorgeEspejel_MasterThesis), a genome-scale metabolic model of an organism or community that the file does not name: 7 reactions and 5 genes.
The model file names no subsystems; reactions are grouped by the subsystem or pathway that their identifiers have in BiGG, VMH, KEGG or MetaCyc, so a group may be only a fragment of its pathway.

1. Fatty acid  CoA ligase  hexadecanoate, EC 6.2.1.3
   ATP + CoA + Hexadecanoate (n-C16:0) -> AMP + Palmitoyl-CoA (n-C16:0CoA) + Diphosphate  (cytosol)
   Genes: IHNGAE_00643 or IHNGAE_01256 or IHNGAE_01433 or IHNGAE_03336 or IHNGAE_04702
   Rhea 30751, 30752; KEGG R01280; MetaNetX MNXR99153

2. Fatty acid  CoA ligase  hexadecenoate
   ATP + CoA + Hexadecenoate (n-C16:1) -> AMP + Hexadecenoyl-CoA (n-C16:1CoA) + Diphosphate  (cytosol)
   Genes: IHNGAE_00643 or IHNGAE_01256 or IHNGAE_01433 or IHNGAE_03336 or IHNGAE_04702
   MetaNetX MNXR99156

3. Fatty acid  CoA ligase  octadecanoate, EC 6.2.1.3
   ATP + CoA + Octadecanoate (n-C18:0) -> AMP + Diphosphate + Stearoyl-CoA (n-C18:0CoA)  (cytosol)
   Genes: IHNGAE_01256 or IHNGAE_01433
   Rhea 33615, 33616; MetaNetX MNXR99164

4. Fatty acid  CoA ligase  octadecenoate
   ATP + CoA + Octadecenoate (n-C18:1) -> AMP + Octadecenoyl-CoA (n-C18:1CoA) + Diphosphate  (cytosol)
   Genes: IHNGAE_00643 or IHNGAE_01256 or IHNGAE_01433 or IHNGAE_03336 or IHNGAE_04702
   MetaNetX MNXR99168

5. Fatty-acid--CoA ligase
   ATP + CoA + Vaccenic acid -> AMP + Diphosphate + Vaccenyl coenzyme A  (cytosol)
   Genes: IHNGAE_01256 or IHNGAE_01433
   MetaNetX MNXR99170

6. Linoleic acid:CoA ligase (AMP-forming), EC 6.2.1.3
   ATP + CoA + Linoleic acid (all cis C18:2) n-6 -> AMP + Linoleic coenzyme A + Diphosphate  (cytosol)
   Genes: IHNGAE_01256 or IHNGAE_01433
   Rhea 33651, 33652; MetaNetX MNXR99175

7. Fatty-acid--CoA ligase (octanoate), EC 6.2.1.3
   ATP + CoA + Octanoate (n-C8:0) -> AMP + Octanoyl-CoA (n-C8:0CoA) + Diphosphate  (cytosol)
   Genes: IHNGAE_01433
   Rhea 33631, 33632; MetaNetX MNXR99205

Subsystem: Fatty acid activation